Pinene, camphor and geraniol degradation - Escherichia coli O18:K1:H7 IHE3034 (ExPEC)
KEGG pathway eih00907
Organism: Escherichia coli O18:K1:H7 IHE3034 (ExPEC) (Prokaryotes > Bacteria > Enterobacteria > Escherichia)
Projected from a reference pathway through KEGG orthologs, so not all of it need apply to this organism.
Class: Metabolism > Metabolism of terpenoids and polyketides

[Reactions]
Geraniol => Geranial. Geraniol + NADP+ <=> Geranial + NADPH + H+ (R03581, EC 1.1.1.183). Catalysed by alcohol/geraniol dehydrogenase (NADP+): ECOK1_4786.
7-Methyl-3-oxo-6-octenoyl-CoA => 5-Methylhex-4-enoyl-CoA. 7-Methyl-3-oxo-6-octenoyl-CoA + CoA <=> 5-Methylhex-4-enoyl-CoA + Acetyl-CoA (R08091, EC 2.3.1.16). Catalysed by acetyl-CoA acyltransferase: fadI (ECOK1_2623), fadA (ECOK1_4314).
(2E)-5-Methylhexa-2,4-dienoyl-CoA => 3-Hydroxy-5-methylhex-4-enoyl-CoA. (2E)-5-Methylhexa-2,4-dienoyl-CoA + H2O <=> 3-Hydroxy-5-methylhex-4-enoyl-CoA (R08093, EC 4.2.1.17). Catalysed by 3-hydroxyacyl-CoA dehydrogenase / enoyl-CoA hydratase / 3-hydroxybutyryl-CoA epimerase: fadJ (ECOK1_2622); 3-hydroxyacyl-CoA dehydrogenase / enoyl-CoA hydratase / 3-hydroxybutyryl-CoA epimerase / enoyl-CoA isomerase: fadB (ECOK1_4315).
3-Hydroxy-5-methylhex-4-enoyl-CoA => 5-Methyl-3-oxo-4-hexenoyl-CoA. 3-Hydroxy-5-methylhex-4-enoyl-CoA + NAD+ <=> 5-Methyl-3-oxo-4-hexenoyl-CoA + NADH + H+ (R08094, EC 1.1.1.35). Catalysed by 3-hydroxyacyl-CoA dehydrogenase / enoyl-CoA hydratase / 3-hydroxybutyryl-CoA epimerase: fadJ; 3-hydroxyacyl-CoA dehydrogenase / enoyl-CoA hydratase / 3-hydroxybutyryl-CoA epimerase / enoyl-CoA isomerase: fadB.
5-Methyl-3-oxo-4-hexenoyl-CoA => 3-Methylcrotonyl-CoA. 5-Methyl-3-oxo-4-hexenoyl-CoA + CoA <=> 3-Methylcrotonyl-CoA + Acetyl-CoA (R08095, EC 2.3.1.16). Catalysed by acetyl-CoA acyltransferase: fadI, fadA.
cis-2-Methyl-5-isopropylhexa-2,5-dienoyl-CoA => 3-Hydroxy-2,6-dimethyl-5-methylene-heptanoyl-CoA. cis-2-Methyl-5-isopropylhexa-2,5-dienoyl-CoA + H2O <=> 3-Hydroxy-2,6-dimethyl-5-methylene-heptanoyl-CoA (R06411, EC 4.2.1.17). Catalysed by 3-hydroxyacyl-CoA dehydrogenase / enoyl-CoA hydratase / 3-hydroxybutyryl-CoA epimerase: fadJ; 3-hydroxyacyl-CoA dehydrogenase / enoyl-CoA hydratase / 3-hydroxybutyryl-CoA epimerase / enoyl-CoA isomerase: fadB.
trans-2-Methyl-5-isopropylhexa-2,5-dienoyl-CoA => 3-Hydroxy-2,6-dimethyl-5-methylene-heptanoyl-CoA. trans-2-Methyl-5-isopropylhexa-2,5-dienoyl-CoA + H2O <=> 3-Hydroxy-2,6-dimethyl-5-methylene-heptanoyl-CoA (R06412, EC 4.2.1.17). Catalysed by 3-hydroxyacyl-CoA dehydrogenase / enoyl-CoA hydratase / 3-hydroxybutyryl-CoA epimerase: fadJ; 3-hydroxyacyl-CoA dehydrogenase / enoyl-CoA hydratase / 3-hydroxybutyryl-CoA epimerase / enoyl-CoA isomerase: fadB.
Nerol => cis-Citral. Nerol + NADP+ <=> cis-Citral + NADPH + H+ (R08083, EC 1.1.1.183). Catalysed by alcohol/geraniol dehydrogenase (NADP+): ECOK1_4786.
